Path2Models BMID000000142150: Riboflavin metabolism
Organism: Deinococcus peraridilitoris (strain DSM 19664 / LMG 22246 / CIP 109416 / KR-200)
10 reactions and 6 genes.
The model assigns no subsystems; reactions are grouped by the KEGG pathway of their KEGG reaction, so a group may be only a fragment of its pathway. Arrows are two-way because the pipeline did not curate directions.

reaction | equation | compartment | EC | gene rule | PMID
ATP:FMN adenylyltransferase | H(+) + ATP + flavin mononucleotide ⇌ diphosphate(3-) + FAD | intracellular | 2.7.7.2 | Deipe_0204 | -
GTP 7,8-8,9-dihydrolase (diphosphate-forming) | 3 H2O + GTP ⇌ 2 H(+) + diphosphate(3-) + formate + 2,5-diamino-4-hydroxy-6-(5-phosphonatoribosylamino)pyrimidine(3-) | intracellular | 3.5.4.25 | Deipe_2386 | -
2,5-Diamino-6-hydroxy-4-(5-phosphoribosylamino)-pyrimidine 2-aminohydrolase | H(+) + H2O + 2,5-diamino-4-hydroxy-6-(5-phosphonatoribosylamino)pyrimidine(3-) ⇌ NH4(+) + 5-amino-6-(5-phospho-D-ribosylamino)uracil | intracellular | 3.5.4.26 | Deipe_2384 | -
5-amino-6-(5-phosphoribitylamino)uracil:NADP+ 1'-oxidoreductase | H(+) + 5-amino-6-(5-phospho-D-ribosylamino)uracil + NADPH ⇌ 5-amino-6-(5-phospho-D-ribitylamino)uracil + NADP(+) | intracellular | 1.1.1.193 | Deipe_2384 | -
D-ribulose 5-phosphate formate-lyase (L-3,4-dihydroxybutan-2-one 4-phosphate-forming) | H(+) + 1-deoxy-L-glycero-tetrulose 4-phosphate + formate ⇌ D-ribulose 5-phosphate(2-) | intracellular | 4.1.99.12 | Deipe_2386 | -
ATP:riboflavin 5'-phosphotransferase | H(+) + flavin mononucleotide + ADP ⇌ riboflavin + ATP | intracellular | 2.7.1.26 | Deipe_0204 | -
6,7-Dimethyl-8-(1-D-ribityl)lumazine:6,7-dimethyl-8-(1-D-ribityl)lumazine 2,3-butanediyltransferase | H(+) + riboflavin + 5-amino-6-(D-ribitylamino)uracil ⇌ H(+) + 2 6,7-dimethyl-8-(1-D-ribityl)lumazine | intracellular | 2.5.1.9 | Deipe_2385 | -
5-amino-6-(D-ribitylamino)uracil butanedionetransferase | H(+) + 6,7-dimethyl-8-(1-D-ribityl)lumazine + 2 H2O + phosphate ⇌ H(+) + 1-deoxy-L-glycero-tetrulose 4-phosphate + 5-amino-6-(D-ribitylamino)uracil | intracellular | 2.5.1.78, 2.5.1.9 | Deipe_2387 | -
CTP:riboflavin 5'-phosphotransferase | H(+) + CDP + flavin mononucleotide ⇌ riboflavin + CTP(3-) | intracellular | 2.7.1.161 | Deipe_0204 | -
R09083 | 5,6-dimethylbenzimidazole + H2O + D-erythrose 4-phosphate(2-) ⇌ FMNH2 + dioxygen | intracellular | 1.14.99.40 | Deipe_1386 | -